Pyruvate metabolism in Bacteroidales bacterium UBA3764
Subsystem of 1950516.0 (lanl/friendlyNets), a genome-scale metabolic model of Bacteroidales bacterium UBA3764. It holds 7 reactions and 9 genes.
The model file names no subsystems; reactions are grouped by the subsystem or pathway that their identifiers have in BiGG, VMH, KEGG or MetaCyc, so a group may be only a fragment of its pathway.

- Phosphate + Oxaloacetate + H+ <-> H2O + CO2 + Phosphoenolpyruvate in the cytosol. phosphate:oxaloacetate carboxy-lyase (adding phosphate;phosphoenolpyruvate-forming) (EC 4.1.1.31), encoded by MDA3823635.1.
- D-Lactate + NAD <-> NADH + Pyruvate + H+ in the cytosol. (R)-Lactate:NAD+ oxidoreductase (EC 1.1.1.28), encoded by MDA3821130.1.
- 2 Cytochrome c3+ + L-Lactate <-> 2 Cytochrome c2+ + Pyruvate + 2 H+ in the cytosol. (S)-Lactate:ferricytochrome-c 2-oxidoreductase (EC 1.1.2.3), encoded by MDA3822719.1.
- ATP + Phosphate + Pyruvate -> PPi + AMP + Phosphoenolpyruvate + 2 H+ in the cytosol. ATP:pyruvate,phosphate phosphotransferase (EC 2.7.9.1), encoded by MDA3822862.1 or MDA3823841.1.
- L-Lactaldehyde + H2O + NAD <-> NADH + 2 H+ + L-Lactate in the cytosol. (S)-lactaldehyde:NAD+ oxidoreductase (EC 1.2.1.-, 1.2.1.21, 1.2.1.22), encoded by MDA3821123.1.
- NADP + L-Malate -> NADPH + CO2 + Pyruvate in the cytosol. (S)-Malate:NADP+ oxidoreductase(oxaloacetate-decarboxylating) (EC 1.1.1.40), encoded by MDA3822297.1.
- Acetyl-CoA + Formate -> CoA + Pyruvate in the cytosol. Acetyl-CoA:formate C-acetyltransferase (EC 2.3.1.54), encoded by MDA3822853.1 or MDA3822154.1.

Genes: MDA3823635.1, MDA3821130.1, MDA3822719.1, MDA3821123.1, MDA3822862.1, MDA3823841.1, MDA3822297.1, MDA3822853.1, MDA3822154.1